ModelinRefCondition_acg5sa_c (bgoli/cbmpy-dev): Citric Acid Cycle
Organism: an organism or community that the file does not name
7 reactions.
The model file names no subsystems; reactions are grouped by the subsystem or pathway that their identifiers have in BiGG, VMH, KEGG or MetaCyc, so a group may be only a fragment of its pathway.

- NADP+ + Isocitrate => CO2 + NADPH + 2-Oxoglutarate in the cytosol. isocitrate dehydrogenase (NADP), no gene assigned.
- 2-Oxoglutarate + H+ => CO2 + Succinic semialdehyde in the cytosol. 2 oxoglutarate decarboxylase (EC 4.1.1.71), no gene assigned.
- Succinate [cytosol] + FAD [cytosol] <=> FADH2 [extracellular space] + Fumarate [cytosol]. Succinate dehydrogenase (EC 1.3.5.1), no gene assigned.
- H2O + Fumarate <=> L-Malate in the cytosol. fumarase (EC 4.2.1.2), no gene assigned.
- NAD+ + L-Malate <=> H+ + NADH + Oxaloacetate in the cytosol. malate dehydrogenase (EC 1.1.1.299, 1.1.1.37), no gene assigned.
- H2O + Acetyl-CoA + Oxaloacetate => H+ + CoA + Citrate in the cytosol. citrate synthase (EC 2.3.3.1, 2.3.3.16, 2.3.3.3), no gene assigned.
- ATP + CoA + Succinate <=> ADP + Phosphate + Succinyl-CoA in the cytosol. succinyl-CoA synthetase (ADP-forming) (EC 6.2.1.5), no gene assigned.